Thioalkalivibrio_SEED_model (Leosair/MetNet): Reactions with no subsystem (part 2 of 3)
Organism: an organism or community that the file does not name
386 reactions and 249 genes.

- 5-methyl-3-hydroxy-hexanoyl-ACP => 5-methyl-trans-hex-2-enoyl-ACP + H2O in the cytosol_0. 5-methyl-3-hydroxy-hexanoyl-ACP hydro-lyase (EC 4.2.1.0), encoded by unknown gene.
- NADH + H+ + 5-methyl-trans-hex-2-enoyl-ACP => NAD + 5-methyl-hexanoyl-ACP in the cytosol_0. 5-methyl-trans-hex-2-enoyl-ACP:NAD+ oxidoreductase (A-specific) (EC 1.3.1.0), encoded by fig.6666666.1085916.peg.3449.
- 4-methyl-3-oxo-hexanoyl-ACP + H+ + NADPH => 4-methyl-3-hydroxy-hexanoyl-ACP + NADP in the cytosol_0. 4-methyl-3-oxo-hexanoyl-ACP:NADP+ oxidoreductase (EC 1.1.1.0), encoded by unknown gene.
- 4-methyl-3-hydroxy-hexanoyl-ACP => H2O + 4-methyl-trans-hex-2-enoyl-ACP in the cytosol_0. 4-methyl-3-hydroxy-hexanoyl-ACP hydro-lyase (EC 4.2.1.0), encoded by unknown gene.
- NADH + H+ + 4-methyl-trans-hex-2-enoyl-ACP => NAD + 4-methyl-hexanoyl-ACP in the cytosol_0. 4-methyl-trans-hex-2-enoyl-ACP:NAD+ oxidoreductase (A-specific) (EC 1.3.1.0), encoded by fig.6666666.1085916.peg.3449.
- H2O + 1-octadecanoyl-sn-glycerol 3-phosphate <=> H+ + Glycerol-3-phosphate + ocdca in the cytosol_0. Lysophospholipase L1 (2-acylglycerophosphotidate, n-C18:0) (periplasm) (EC 3.1.1.5), encoded by fig.6666666.1085916.peg.3046 or fig.6666666.1085916.peg.942.
- Glycerol-3-phosphate + CDP-1,2-dihexadecanoylglycerol <=> CMP + Phosphatidylglycerophosphate dihexadecanoyl in the cytosol_0. Phosphatidylglycerol synthase (n-C16:0) (EC 2.7.8.5), encoded by fig.6666666.1085916.peg.531 or fig.6666666.1085916.peg.1214.
- H2O + Phosphatidylglycerophosphate dihexadecanoyl => Phosphate + H+ + Phosphatidylglycerol dihexadecanoyl in the cytosol_0. phosphatidylglycerol phosphate phosphatase (n-C16:0) (EC 3.1.3.27), encoded by fig.6666666.1085916.peg.1222.
- Glycerol-3-phosphate + CDP-1,2-dioctadec-11-enoylglycerol <=> CMP + Phosphatidylglycerophosphate dioctadec-11-enoyl in the cytosol_0. Phosphatidylglycerol synthase (n-C18:1) (EC 2.7.8.5), encoded by fig.6666666.1085916.peg.1214 or fig.6666666.1085916.peg.531.
- H2O + Phosphatidylglycerophosphate dioctadec-11-enoyl => Phosphate + H+ + Phosphatidylglycerol dioctadec-11-enoyl in the cytosol_0. phosphatidylglycerol phosphate phosphatase (n-C18:1) (EC 3.1.3.27), encoded by fig.6666666.1085916.peg.1222.
- H2O + 2-octadecanoyl-sn-glycerol 3-phosphate <=> 2 H+ + Glycerol-3-phosphate + ocdca in the cytosol_0. Lysophospholipase L2 (2-acylglycerophosphotidate, n-C18:0) (EC 3.1.1.5), encoded by fig.6666666.1085916.peg.942 or fig.6666666.1085916.peg.3046.
- Glycerol-3-phosphate + CDP-1,2-diisohexadecanoylglycerol <=> CMP + Diisohexadecanoylphosphatidylglycerophosphate in the cytosol_0. isohexadecanoyl-CDPdiacylglycerol:sn-glycerol-3-phosphate 3-phosphatidyltransferase (EC 2.7.8.5), encoded by fig.6666666.1085916.peg.1214 or fig.6666666.1085916.peg.531.
- H2O + Diisohexadecanoylphosphatidylglycerophosphate => Phosphate + H+ + Diisohexadecanoylphosphatidylglycerol in the cytosol_0. isohexadecanoyl-Phosphatidylglycerophosphate phosphohydrolase (EC 3.1.3.27), encoded by fig.6666666.1085916.peg.1222.
- H2O + 2-hexadec-9-enoyl-sn-glycerol 3-phosphate <=> 2 H+ + Glycerol-3-phosphate + hexadecenoate in the cytosol_0. Lysophospholipase L2 (2-acylglycerophosphotidate, n-C16:1) (EC 3.1.1.5), encoded by fig.6666666.1085916.peg.3046 or fig.6666666.1085916.peg.942.
- Glycerol-3-phosphate + Menaquinone 8 => Glycerone-phosphate + Menaquinol 8 in the cytosol_0. glycerol-3-phosphate dehydrogenase (menaquinone-8) (EC 1.1.99.5), encoded by fig.6666666.1085916.peg.3660.
- H2O + Glycerone-phosphate => Phosphate + Glycerone in the cytosol_0. Glycerone phosphate phosphohydrolase (alkaline optimum) (EC 3.1.3.1, 3.1.3.2), encoded by fig.6666666.1085916.peg.2609 or fig.6666666.1085916.peg.2574 or fig.6666666.1085916.peg.3698 or fig.6666666.1085916.peg.3062 or fig.6666666.1085916.peg.2573.
- Fumarate + Menaquinol 8 <=> Succinate + Menaquinone 8 in the cytosol_0. fumarate reductase (EC 1.3.99.1), encoded by fig.6666666.1085916.peg.1775 or unknown genes and fig.6666666.1085916.peg.1776 and fig.6666666.1085916.peg.1777 and unknown gene) or (fig.6666666.1085916.peg.1773 and fig.6666666.1085916.peg.1775).
- Fumarate + 2-Demethylmenaquinol 8 <=> Succinate + 2-Demethylmenaquinone 8 in the cytosol_0. fumarate reductase (EC 1.3.99.1), encoded by fig.6666666.1085916.peg.1775 or unknown genes and fig.6666666.1085916.peg.1776 and unknown gene and fig.6666666.1085916.peg.1777) or (fig.6666666.1085916.peg.1775 and fig.6666666.1085916.peg.1773).
- O2 + 2-Oxoglutarate + Peptide L-aspartate <=> CO2 + Succinate + Peptide 3-hydroxy-L-aspartate in the cytosol_0. Peptide L aspartate 2 oxoglutarate oxygen oxidoreductase 3 hydroxylating (EC 1.14.11.16), encoded by fig.6666666.1085916.peg.1031.
- NADH + H+ + 2-Demethylmenaquinone 8 => NAD + 2-Demethylmenaquinol 8 in the cytosol_0. quinone reductase (EC 1.6.5.2, 1.6.5.3), encoded by fig.6666666.1085916.peg.1132.
- Glycolate + 2-Demethylmenaquinone 8 => Glyoxalate + 2-Demethylmenaquinol 8 in the cytosol_0. Glycolate oxidase, encoded by fig.6666666.1085916.peg.705 and fig.6666666.1085916.peg.703 and fig.6666666.1085916.peg.704.
- H2O + NAD + Glyoxalate <=> NADH + 2 H+ + Oxalate in the cytosol_0. aldehyde dehydrogenase (glyoxylate, NAD), encoded by fig.6666666.1085916.peg.1866 or fig.6666666.1085916.peg.553 or fig.6666666.1085916.peg.1768.
- Glycolate + Ubiquinone-8 <=> Glyoxalate + Ubiquinol-8 in the cytosol_0. Glycolate oxidase, encoded by fig.6666666.1085916.peg.705 and fig.6666666.1085916.peg.704 and fig.6666666.1085916.peg.703.
- 2-Demethylmenaquinone 8 + S-Adenosyl-L-methionine => Menaquinone 8 + S-Adenosyl-homocysteine + H+ in the cytosol_0. S-adenosylmethione:2-demethylmenaquinone methyltransferase, encoded by unknown gene.
- S-Adenosyl-L-methionine + 2-(3-Carboxy-3-aminopropyl)-L-histidine <=> S-Adenosyl-homocysteine + H+ + 2-[3-Carboxy-3-(methylammonio)propyl]-L-histidine in the cytosol_0. S Adenosyl L methionine 2 3 carboxy 3 aminopropyl L histidine methyltransferase (EC 2.1.1.98), encoded by fig.6666666.1085916.peg.1251 or fig.6666666.1085916.peg.1185.
- S-Adenosyl-homocysteine + Menaquinone 7 + H+ => 2dmmq7 + S-Adenosyl-L-methionine in the cytosol_0. S-adenosylmethione:2-demthylmenaquinone methyltransferase (menaquinone 7), encoded by unknown gene.
- S-Adenosyl-L-methionine + tRNA uridine <=> 2 H+ + 5-Methylthioadenosine + tRNA 3-(3-amino-3-carboxypropyl)-uridine in the cytosol_0. S Adenosyl L methionine tRNA uridine 3 3 amino 3 carboxypropyltransferase (EC 2.5.1.25), encoded by fig.6666666.1085916.peg.1128.
- PPi + H+ + CO2 + 2dmmq7 + NADH => 1-4-Dihydroxy-2-naphthoate + NAD + all-trans-Heptaprenyl diphosphate in the cytosol_0. 1 4 dihydroxy 2 naphthoate octaprenyltransferase, encoded by unknown gene.
- Isopentenyldiphosphate + all-trans-Heptaprenyl diphosphate => PPi + H+ + Farnesylfarnesylgeraniol in the cytosol_0. rxn12008 (EC 2.5.1.-), encoded by fig.6666666.1085916.peg.174.
- NADH + H+ + Menaquinone 8 => NAD + Menaquinol 8 in the cytosol_0. NADH dehydrogenase (menaquinone-8 & 0 protons) (EC 1.6.5.3), encoded by fig.6666666.1085916.peg.1132.
- L-Lactate + Menaquinone 8 => Pyruvate + Menaquinol 8 in the cytosol_0. L-Lactate dehydrogenase (menaquinone) (EC 1.1.2.3), encoded by fig.6666666.1085916.peg.2272.
- TPP + ALCTT <=> Pyruvate + 2-Hydroxyethyl-ThPP in the cytosol_0. 2-Acetolactate pyruvate-lyase (carboxylating) (EC 2.2.1.6), encoded by (fig.6666666.1085916.peg.3274 or fig.6666666.1085916.peg.1321 or fig.6666666.1085916.peg.3669) and fig.6666666.1085916.peg.3670.
- 2-Oxobutyrate + 2-Hydroxyethyl-ThPP <=> TPP + 2-Aceto-2-hydroxybutanoate in the cytosol_0. (S)-2-Aceto-2-hydroxybutanoate pyruvate-lyase (carboxylating) (EC 2.2.1.6), encoded by (fig.6666666.1085916.peg.1321 or fig.6666666.1085916.peg.3669 or fig.6666666.1085916.peg.3274) and fig.6666666.1085916.peg.3670.
- Glycolate + Menaquinone 8 => Glyoxalate + Menaquinol 8 in the cytosol_0. Glycolate oxidase, encoded by fig.6666666.1085916.peg.705 and fig.6666666.1085916.peg.703 and fig.6666666.1085916.peg.704.
- Glycerol-3-phosphate + CDP-1,2-dioctadecanoylglycerol <=> CMP + Phosphatidylglycerophosphate dioctadecanoyl in the cytosol_0. Phosphatidylglycerol synthase (n-C18:0) (EC 2.7.8.5), encoded by fig.6666666.1085916.peg.531 or fig.6666666.1085916.peg.1214.
- H2O + Phosphatidylglycerophosphate dioctadecanoyl => Phosphate + H+ + Phosphatidylglycerol dioctadecanoyl in the cytosol_0. phosphatidylglycerol phosphate phosphatase (n-C18:0) (EC 3.1.3.27), encoded by fig.6666666.1085916.peg.1222.
- 2 Phosphatidylglycerol dioctadecanoyl => Glycerol + Stearoylcardiolipin (B. subtilis) in the cytosol_0. stearoyl-cardiolipin synthase, encoded by unknown gene.
- H2O + 2-hexadecanoyl-sn-glycerol 3-phosphate <=> 2 H+ + Glycerol-3-phosphate + Palmitate in the cytosol_0. Lysophospholipase L2 (2-acylglycerophosphotidate, n-C16:0) (EC 3.1.1.5), encoded by fig.6666666.1085916.peg.942 or fig.6666666.1085916.peg.3046.
- Glycerol-3-phosphate + Myristoyl-ACP => ACP + 1-tetradecanoyl-sn-glycerol 3-phosphate in the cytosol_0. glycerol-3-phosphate acyltransferase (C14:0) (EC 2.3.1.15), encoded by fig.6666666.1085916.peg.90.
- 2 H+ + Glycerol-3-phosphate + Octadecenoyl-ACP => ACP + 1-octadec-11-enoyl-sn-glycerol 3-phosphate in the cytosol_0. glycerol-3-phosphate acyltransferase (C18:1) (EC 2.3.1.15), encoded by fig.6666666.1085916.peg.90.
- Glycerol-3-phosphate + CDP-1,2-ditetradec-7-enoylglycerol <=> CMP + Phosphatidylglycerophosphate ditetradec-7-enoyl in the cytosol_0. Phosphatidylglycerol synthase (n-C14:1) (EC 2.7.8.5), encoded by fig.6666666.1085916.peg.531 or fig.6666666.1085916.peg.1214.
- H2O + Phosphatidylglycerophosphate ditetradec-7-enoyl => Phosphate + H+ + Phosphatidylglycerol ditetradec-7-enoyl in the cytosol_0. phosphatidylglycerol phosphate phosphatase (n-C14:1) (EC 3.1.3.27), encoded by fig.6666666.1085916.peg.1222.
- H2O + 2-tetradecanoyl-sn-glycerol 3-phosphate <=> 2 H+ + Glycerol-3-phosphate + Myristic acid in the cytosol_0. Lysophospholipase L2 (2-acylglycerophosphotidate, n-C14:0) (EC 3.1.1.5), encoded by fig.6666666.1085916.peg.942 or fig.6666666.1085916.peg.3046.
- 2 H+ + Glycerol-3-phosphate + Tetradecenoyl-ACP => ACP + 1-tetradec-7-enoyl-sn-glycerol 3-phosphate in the cytosol_0. glycerol-3-phosphate acyltransferase (C14:1) (EC 2.3.1.15), encoded by fig.6666666.1085916.peg.90.
- H2O + 1-tetradec-7-enoyl-sn-glycerol 3-phosphate => 2 H+ + Glycerol-3-phosphate + tetradecenoate in the cytosol_0. Lysophospholipase L1 (2-acylglycerophosphotidate, n-C14:1) (periplasm) (EC 3.1.1.5), encoded by fig.6666666.1085916.peg.3046 or fig.6666666.1085916.peg.942.
- H+ + Glycerol-3-phosphate + Palmitoyl-CoA => CoA + 1-hexadecanoyl-sn-glycerol 3-phosphate in the cytosol_0. glycerol 3 phosphate acyl coa acyltransferase 16 0 (EC 2.3.1.15), encoded by fig.6666666.1085916.peg.90.
- Glycerol-3-phosphate + CDP-1,2-ditetradecanoylglycerol <=> CMP + Phosphatidylglycerophosphate ditetradecanoyl in the cytosol_0. Phosphatidylglycerol synthase (n-C14:0) (EC 2.7.8.5), encoded by fig.6666666.1085916.peg.1214 or fig.6666666.1085916.peg.531.
- H2O + Phosphatidylglycerophosphate ditetradecanoyl => Phosphate + H+ + Phosphatidylglycerol ditetradecanoyl in the cytosol_0. phosphatidylglycerol phosphate phosphatase (n-C14:0) (EC 3.1.3.27), encoded by fig.6666666.1085916.peg.1222.
- 2 H+ + Glycerol-3-phosphate + Hexadecenoyl-ACP => ACP + 1-hexadec-9-enoyl-sn-glycerol 3-phosphate in the cytosol_0. glycerol-3-phosphate acyltransferase (C16:1) (EC 2.3.1.15), encoded by fig.6666666.1085916.peg.90.
- H2O + 1-hexadec-9-enoyl-sn-glycerol 3-phosphate <=> 2 H+ + Glycerol-3-phosphate + hexadecenoate in the cytosol_0. Lysophospholipase L1 (2-acylglycerophosphotidate, n-C16:1) (periplasm) (EC 3.1.1.5), encoded by fig.6666666.1085916.peg.3046 or fig.6666666.1085916.peg.942.
- 2 H+ + Glycerol-3-phosphate + Palmitoyl-ACP => ACP + 1-hexadecanoyl-sn-glycerol 3-phosphate in the cytosol_0. glycerol-3-phosphate acyltransferase (C16:0) (EC 2.3.1.15), encoded by fig.6666666.1085916.peg.90.
- Glycerol-3-phosphate + CDP-1,2-diisotetradecanoylglycerol <=> CMP + Diisotetradecanoylphosphatidylglycerophosphate in the cytosol_0. isotetradecanoyl-CDPdiacylglycerol:sn-glycerol-3-phosphate 3-phosphatidyltransferase (EC 2.7.8.5), encoded by fig.6666666.1085916.peg.531 or fig.6666666.1085916.peg.1214.
- H2O + Diisotetradecanoylphosphatidylglycerophosphate => Phosphate + H+ + Diisotetradecanoylphosphatidylglycerol in the cytosol_0. isotetradecanoyl-Phosphatidylglycerophosphate phosphohydrolase (EC 3.1.3.27), encoded by fig.6666666.1085916.peg.1222.
- Glycerol-3-phosphate + CDP-1,2-didodecanoylglycerol <=> CMP + Phosphatidylglycerophosphate didodecanoyl in the cytosol_0. Phosphatidylglycerol synthase (n-C12:0) (EC 2.7.8.5), encoded by fig.6666666.1085916.peg.1214 or fig.6666666.1085916.peg.531.
- H2O + Phosphatidylglycerophosphate didodecanoyl => Phosphate + H+ + Phosphatidylglycerol didodecanoyl in the cytosol_0. phosphatidylglycerol phosphate phosphatase (n-C14:0) (EC 3.1.3.27), encoded by fig.6666666.1085916.peg.1222.
- Glycerol-3-phosphate + CDP-1,2-dihexadec-9-enoylglycerol <=> CMP + Phosphatidylglycerophosphate dihexadec-9-enoyl in the cytosol_0. Phosphatidylglycerol synthase (n-C16:1) (EC 2.7.8.5), encoded by fig.6666666.1085916.peg.1214 or fig.6666666.1085916.peg.531.
- H2O + Phosphatidylglycerophosphate dihexadec-9-enoyl => Phosphate + H+ + Phosphatidylglycerol dihexadec-9-enoyl in the cytosol_0. phosphatidylglycerol phosphate phosphatase (n-C16:1) (EC 3.1.3.27), encoded by fig.6666666.1085916.peg.1222.
- H2O + 1-Acyl-sn-glycero-3-phosphoethanolamine hexadec-9-enoyl <=> H+ + Glycerophosphoethanolamine + hexadecenoate in the cytosol_0. Lysophospholipase L1 (2-acylglycerophosphoethanolamine, n-C16:1) (periplasm) (EC 3.1.1.5), encoded by fig.6666666.1085916.peg.3046 or fig.6666666.1085916.peg.942.
- H2O + 2-Acyl-sn-glycero-3-phosphoethanolamine dodecanoyl <=> H+ + Glycerophosphoethanolamine + ddca in the cytosol_0. Lysophospholipase L2 (2-acylglycerophosphoethanolamine, n-C12:0) (EC 3.1.1.5), encoded by fig.6666666.1085916.peg.942 or fig.6666666.1085916.peg.3046.
- H2O + L-2-Lysophosphatidylethanolamine <=> H+ + Glycerophosphoethanolamine + octadecenoate in the cytosol_0. Lysophospholipase L1 (2-acylglycerophosphoethanolamine, n-C18:1) (periplasm) (EC 3.1.1.5), encoded by fig.6666666.1085916.peg.3046 or fig.6666666.1085916.peg.942.
- H2O + 2-Acyl-sn-glycero-3-phosphoethanolamine (n-C16:0) <=> H+ + Palmitate + Glycerophosphoethanolamine in the cytosol_0. Lysophospholipase L2 (2-acylglycerophosphoethanolamine, n-C16:0) (EC 3.1.1.5), encoded by fig.6666666.1085916.peg.942 or fig.6666666.1085916.peg.3046.
- H2O + 1-Acyl-sn-glycero-3-phosphoglycerol hexadecanoyl <=> H+ + Palmitate + Glycerophosphoglycerol in the cytosol_0. Lysophospholipase L1 (2-acylglycerophosphoglycerol, n-C16:0) (periplasm) (EC 3.1.1.5), encoded by fig.6666666.1085916.peg.3046 or fig.6666666.1085916.peg.942.
- H2O + 2-Acyl-sn-glycero-3-phosphoglycerol hexadecanoyl <=> H+ + Palmitate + Glycerophosphoglycerol in the cytosol_0. Lysophospholipase L2 (2-acylglycerophosphoglycerol, n-C16:0) (EC 3.1.1.5), encoded by fig.6666666.1085916.peg.942 or fig.6666666.1085916.peg.3046.
- H2O + 1-Acyl-sn-glycero-3-phosphoethanolamine hexadecanoyl <=> H+ + Palmitate + Glycerophosphoethanolamine in the cytosol_0. Lysophospholipase L1 (2-acylglycerophosphoethanolamine, n-C16:0) (periplasm) (EC 3.1.1.5), encoded by fig.6666666.1085916.peg.3046 or fig.6666666.1085916.peg.942.
- H2O + 2-Acyl-sn-glycero-3-phosphoethanolamine octadec-11-enoyl <=> H+ + Glycerophosphoethanolamine + octadecenoate in the cytosol_0. Lysophospholipase L2 (2-acylglycerophosphoethanolamine, n-C18:1) (EC 3.1.1.5), encoded by fig.6666666.1085916.peg.942 or fig.6666666.1085916.peg.3046.
- H2O + 2-Acyl-sn-glycero-3-phosphoethanolamine tetradecanoyl <=> H+ + Glycerophosphoethanolamine + Myristic acid in the cytosol_0. Lysophospholipase L2 (2-acylglycerophosphoethanolamine, n-C14:0) (EC 3.1.1.5), encoded by fig.6666666.1085916.peg.942 or fig.6666666.1085916.peg.3046.
- H2O + 2-Acyl-sn-glycero-3-phosphoethanolamine (n-C18:0) <=> H+ + Glycerophosphoethanolamine + ocdca in the cytosol_0. Lysophospholipase L2 (2-acylglycerophosphoethanolamine, n-C18:0) (EC 3.1.1.5), encoded by fig.6666666.1085916.peg.942 or fig.6666666.1085916.peg.3046.
- H2O + 1-Acyl-sn-glycero-3-phosphoethanolamine tetradecanoyl <=> H+ + Glycerophosphoethanolamine + Myristic acid in the cytosol_0. Lysophospholipase L1 (2-acylglycerophosphoethanolamine, n-C14:0) (periplasm) (EC 3.1.1.5), encoded by fig.6666666.1085916.peg.942 or fig.6666666.1085916.peg.3046.
- H2O + 1-Acyl-sn-glycero-3-phosphoethanolamine dodecanoyl <=> H+ + Glycerophosphoethanolamine + ddca in the cytosol_0. Lysophospholipase L1 (2-acylglycerophosphoethanolamine, n-C12:0) (periplasm) (EC 3.1.1.5), encoded by fig.6666666.1085916.peg.942 or fig.6666666.1085916.peg.3046.
- H2O + 1-Acyl-sn-glycero-3-phosphoethanolamine tetradec-7-enoyl <=> H+ + Glycerophosphoethanolamine + tetradecenoate in the cytosol_0. Lysophospholipase L1 (2-acylglycerophosphoethanolamine, n-C14:1) (periplasm) (EC 3.1.1.5), encoded by fig.6666666.1085916.peg.3046 or fig.6666666.1085916.peg.942.
- H2O + 2-Acyl-sn-glycero-3-phosphoethanolamine hexadec-9-enoyl <=> H+ + Glycerophosphoethanolamine + hexadecenoate in the cytosol_0. Lysophospholipase L2 (2-acylglycerophosphoethanolamine, n-C16:1) (EC 3.1.1.5), encoded by fig.6666666.1085916.peg.3046 or fig.6666666.1085916.peg.942.
- H2O + 1-Acyl-sn-glycero-3-phosphoglycerol hexadec-9-enoyl <=> H+ + Glycerophosphoglycerol + hexadecenoate in the cytosol_0. Lysophospholipase L1 (2-acylglycerophosphoglycerol, n-C16:1) (periplasm) (EC 3.1.1.5), encoded by fig.6666666.1085916.peg.942 or fig.6666666.1085916.peg.3046.
- H2O + Glycerophosphoglycerol => H+ + Glycerol-3-phosphate + Glycerol in the cytosol_0. Glycerophosphodiester phosphodiesterase (Glycerophosphoglycerol) (EC 3.1.4.46), encoded by fig.6666666.1085916.peg.2069 or fig.6666666.1085916.peg.1018 or fig.6666666.1085916.peg.339.
- H2O + 2-Acyl-sn-glycero-3-phosphoglycerol dodecanoyl <=> H+ + ddca + Glycerophosphoglycerol in the cytosol_0. Lysophospholipase L2 (2-acylglycerophosphoglycerol, n-C12:0) (EC 3.1.1.5), encoded by fig.6666666.1085916.peg.942 or fig.6666666.1085916.peg.3046.
- H2O + 1-Acyl-sn-glycero-3-phosphoglycerol dodecanoyl <=> H+ + ddca + Glycerophosphoglycerol in the cytosol_0. Lysophospholipase L1 (2-acylglycerophosphoglycerol, n-C12:0) (periplasm) (EC 3.1.1.5), encoded by fig.6666666.1085916.peg.942 or fig.6666666.1085916.peg.3046.
- H2O + 1-Acyl-sn-glycero-3-phosphoglycerol octadecanoyl <=> H+ + ocdca + Glycerophosphoglycerol in the cytosol_0. Lysophospholipase L1 (2-acylglycerophosphoglycerol, n-C18:0) (periplasm) (EC 3.1.1.5), encoded by fig.6666666.1085916.peg.942 or fig.6666666.1085916.peg.3046.
- H2O + 2-Acyl-sn-glycero-3-phosphoglycerol octadecanoyl <=> H+ + ocdca + Glycerophosphoglycerol in the cytosol_0. Lysophospholipase L2 (2-acylglycerophosphoglycerol, n-C18:0) (EC 3.1.1.5), encoded by fig.6666666.1085916.peg.3046 or fig.6666666.1085916.peg.942.
- 2-octadecanoyl-sn-glycerol 3-phosphate + ocdca + H+ => 1,2-dioctadecanoyl-sn-glycerol 3-phosphate + H2O in the cytosol_0. Phospholipase A1 (phosphatidate, n-C18:0) (periplasm) (EC 3.1.1.32), encoded by unknown gene.
- CTP + 1,2-dioctadecanoyl-sn-glycerol 3-phosphate <=> PPi + H+ + CDP-1,2-dioctadecanoylglycerol in the cytosol_0. CDP-diacylglycerol synthetase (n-C18:0) (EC 2.7.7.41), encoded by fig.6666666.1085916.peg.532 or fig.6666666.1085916.peg.1666.
- L-Serine + CDP-1,2-dioctadecanoylglycerol => CMP + 2 H+ + phosphatidylserine dioctadecanoyl in the cytosol_0. Phosphatidylserine syntase (n-C18:0) (EC 2.7.8.8), encoded by fig.6666666.1085916.peg.3671.
- 2 H+ + phosphatidylserine dioctadecanoyl <=> CO2 + phosphatidylethanolamine dioctadecanoyl in the cytosol_0. Phosphatidylserine decarboxylase (n-C18:0) (EC 4.1.1.65), encoded by fig.6666666.1085916.peg.2197.
- ATP + 1,2-Diacyl-sn-glycerol dioctadecanoyl <=> ADP + 1,2-dioctadecanoyl-sn-glycerol 3-phosphate in the cytosol_0. diacylglycerol kinase (n-C18:0) (EC 2.7.1.107), encoded by fig.6666666.1085916.peg.3374.
- H2O + 1-Acyl-sn-glycero-3-phosphoglycerol tetradec-7-enoyl <=> H+ + Glycerophosphoglycerol + tetradecenoate in the cytosol_0. Lysophospholipase L1 (2-acylglycerophosphoglycerol, n-C14:1) (periplasm) (EC 3.1.1.5), encoded by fig.6666666.1085916.peg.3046 or fig.6666666.1085916.peg.942.
- H2O + 2-Acyl-sn-glycero-3-phosphoglycerol tetradecanoyl <=> H+ + Glycerophosphoglycerol + Myristic acid in the cytosol_0. Lysophospholipase L2 (2-acylglycerophosphoglycerol, n-C14:0) (EC 3.1.1.5), encoded by fig.6666666.1085916.peg.942 or fig.6666666.1085916.peg.3046.
- H2O + 2-Acyl-sn-glycero-3-phosphoglycerol octadec-11-enoyl <=> H+ + Glycerophosphoglycerol + octadecenoate in the cytosol_0. Lysophospholipase L2 (2-acylglycerophosphoglycerol, n-C18:1) (EC 3.1.1.5), encoded by fig.6666666.1085916.peg.3046 or fig.6666666.1085916.peg.942.
- H2O + 1-Acyl-sn-glycero-3-phosphoglycerol tetradecanoyl <=> H+ + Glycerophosphoglycerol + Myristic acid in the cytosol_0. Lysophospholipase L1 (2-acylglycerophosphoglycerol, n-C14:0) (periplasm) (EC 3.1.1.5), encoded by fig.6666666.1085916.peg.3046 or fig.6666666.1085916.peg.942.
- H2O + 1-Acyl-sn-glycero-3-phosphoglycerol octadec-11-enoyl <=> H+ + Glycerophosphoglycerol + octadecenoate in the cytosol_0. Lysophospholipase L1 (2-acylglycerophosphoglycerol, n-C18:1) (periplasm) (EC 3.1.1.5), encoded by fig.6666666.1085916.peg.942 or fig.6666666.1085916.peg.3046.
- H2O + 2-Acyl-sn-glycero-3-phosphoglycerol hexadec-9-enoyl <=> H+ + Glycerophosphoglycerol + hexadecenoate in the cytosol_0. Lysophospholipase L2 (2-acylglycerophosphoglycerol, n-C16:1) (EC 3.1.1.5), encoded by fig.6666666.1085916.peg.3046 or fig.6666666.1085916.peg.942.
- ATP + CoA + hexadecenoate => PPi + AMP + Hexadecenoyl-CoA in the cytosol_0. fatty-acid--CoA ligase (hexadecenoate), peroxisomal, encoded by fig.6666666.1085916.peg.1529 or fig.6666666.1085916.peg.974 or fig.6666666.1085916.peg.476 or fig.6666666.1085916.peg.2952.
- ATP + CoA + octadecenoate => PPi + AMP + Octadecenoyl-CoA in the cytosol_0. fatty-acid--CoA ligase (octadecenoate), encoded by fig.6666666.1085916.peg.2952 or fig.6666666.1085916.peg.476 or fig.6666666.1085916.peg.1529 or fig.6666666.1085916.peg.974.
- Citrate <=> Isocitrate in the cytosol_0. citrate hydroxymutase (EC 4.2.1.3), encoded by unknown genes and fig.6666666.1085916.peg.1967.
- => DNA replication in the cytosol_0. DNA replication, encoded by unknown gene and (fig.6666666.1085916.peg.2397 or fig.6666666.1085916.peg.741) and fig.6666666.1085916.peg.223 and unknown gene and fig.6666666.1085916.peg.3565 and fig.6666666.1085916.peg.3568 and unknown gene and fig.6666666.1085916.peg.3567 and unknown genes and fig.6666666.1085916.peg.3501 and unknown gene and fig.6666666.1085916.peg.1204 and fig.6666666.1085916.peg.2873 and unknown gene and fig.6666666.1085916.peg.2483 and fig.6666666.1085916.peg.1432 and fig.6666666.1085916.peg.3677 and unknown genes and fig.6666666.1085916.peg.3258 and unknown genes.
- H2O + ATP + GTP + Sulfate <=> Phosphate + PPi + GDP + H+ + APS in the cytosol_0. Sulfate adenyltransferase, encoded by fig.6666666.1085916.peg.2167 and fig.6666666.1085916.peg.2166.
- APS + trdrd => AMP + H+ + Sulfite + trdox in the cytosol_0. AMP sulfite thioredoxin disulfide oxidoreductaseadenosine 5 phosphosulfate forming (EC 1.8.4.10), encoded by unknown gene and fig.6666666.1085916.peg.1681.
- ATP + H+ + ribose-5-phosphate <=> ADP + Ribose 1,5-bisphosphate in the cytosol_0. ATP:D-ribose-5-phosphate 1-phosphotransferase (EC 2.7.1.18), encoded by fig.6666666.1085916.peg.1512.
- 24 UDP-glucose + Isopentadecanoyllipoteichoic acid (n=24), linked, unsubstituted <=> 24 UDP + Isopentadecanoyllipoteichoic acid (n=24), linked, glucose substituted in the cytosol_0. isopentadecanoyl-lipoteichoic acid synthesis (n=24), linked, glucose substituted (EC 2.4.1.52), encoded by fig.6666666.1085916.peg.3292.
- H2O + Deoxylimonate <=> H+ + Deoxylimononic acid D-ring-lactone in the cytosol_0. Deoxylimonate A-ring-lactonohydrolase (EC 3.1.1.46), encoded by fig.6666666.1085916.peg.942 or fig.6666666.1085916.peg.3046.
- FADH2 + Ubiquinone-8 => FAD + H+ + Ubiquinol-8 in the cytosol_0. succinate dehyrdogenase, encoded by (fig.6666666.1085916.peg.1773 and fig.6666666.1085916.peg.1775) or fig.6666666.1085916.peg.1777 or fig.6666666.1085916.peg.1776.
- CMP-N-acetylneuraminate + GT1a <=> CMP + H+ + GQ1 in the cytosol_0. rxn03463 (EC 2.4.99.8), encoded by fig.6666666.1085916.peg.1166.
- H2O + LACT <=> D-Glucose + Galactose in the cytosol_0. Lactose galactohydrolase (EC 3.2.1.108, 3.2.1.23), encoded by fig.6666666.1085916.peg.3395 or fig.6666666.1085916.peg.3395.
- 2 H+ + 2 Glucose-1-phosphate <=> D-Glucose + D-glucose-1,6-biphosphate in the cytosol_0. D-Glucose-1-phosphate:D-glucose-1-phosphate 6-phosphotransferase (EC 2.7.1.41), encoded by fig.6666666.1085916.peg.2142.
- D-Glucose <=> D-Fructose in the cytosol_0. D glucose aldose ketose isomerase (EC 5.3.1.5), encoded by (fig.6666666.1085916.peg.2657 or fig.6666666.1085916.peg.258) or fig.6666666.1085916.peg.1678.
- ATP + D-Fructose <=> ADP + H+ + D-fructose-6-phosphate in the cytosol_0. ATP:D-fructose 6-phosphotransferase (EC 2.7.1.1, 2.7.1.4), encoded by fig.6666666.1085916.peg.1617 or fig.6666666.1085916.peg.891.
- ITP + D-fructose-6-phosphate <=> H+ + IDP + D-fructose-1,6-bisphosphate in the cytosol_0. ITP:D-fructose-6-phosphate 1-phosphotransferase (EC 2.7.1.11), encoded by fig.6666666.1085916.peg.1356.
- UTP + D-fructose-6-phosphate <=> UDP + H+ + D-fructose-1,6-bisphosphate in the cytosol_0. UTP:D-fructose-6-phosphate 1-phosphotransferase (EC 2.7.1.11), encoded by fig.6666666.1085916.peg.1356.
- ADP + D-fructose-6-phosphate <=> AMP + 2 H+ + D-fructose-1,6-bisphosphate in the cytosol_0. ADP:D-fructose-6-phosphate 1-phosphotransferase (EC 2.7.1.146), encoded by fig.6666666.1085916.peg.544 or fig.6666666.1085916.peg.3710.
- CTP + D-fructose-6-phosphate <=> H+ + CDP + D-fructose-1,6-bisphosphate in the cytosol_0. CTP:D-fructose-6-phosphate 1-phosphotransferase (EC 2.7.1.11), encoded by fig.6666666.1085916.peg.1356.
- D-glucose-6-phosphate <=> D-fructose-6-phosphate in the cytosol_0. D glucose 6 phosphate aldose ketose isomerase (EC 5.3.1.9), encoded by fig.6666666.1085916.peg.1678.
- H2O + D-Fructose 2,6-bisphosphate <=> Phosphate + 2 H+ + D-fructose-6-phosphate in the cytosol_0. beta D fructose 2 6 bisphosphate 2 phosphohydrolase (EC 3.1.3.46), encoded by fig.6666666.1085916.peg.2577.
- H2O + Cyanoglycoside <=> D-Glucose + Cyanohydrin in the cytosol_0. Cyanoglycoside glucohydrolase (EC 3.2.1.21), encoded by fig.6666666.1085916.peg.3333 or fig.6666666.1085916.peg.871.
- H2O + GA1 <=> Galactose + GA2 in the cytosol_0. Gal beta1 3GalNAc beta1 4Gal beta1 4Glc beta1 1Cer galactohydrolase (EC 3.2.1.23), encoded by fig.6666666.1085916.peg.3395.
- ATP + Nucleoside phosphate <=> ADP + NDP in the cytosol_0. ATP:nucleoside-phosphate phosphotransferase (EC 2.7.4.4), encoded by fig.6666666.1085916.peg.1437.
- ATP + N-Acetyl-D-glucosamine <=> ADP + H+ + N-Acetyl-D-glucosamine1-phosphate in the cytosol_0. ATP:N-acetyl-D-glucosamine 1-phosphotransferase (EC 2.7.1.162), encoded by fig.6666666.1085916.peg.47.
- ATP + 1,2-Diacyl-sn-glycerol ditetradec-7-enoyl <=> ADP + 1,2-ditetradec-7-enoyl-sn-glycerol 3-phosphate in the cytosol_0. diacylglycerol kinase (n-C14:1) (EC 2.7.1.107), encoded by fig.6666666.1085916.peg.3374.
- CTP + 1,2-ditetradec-7-enoyl-sn-glycerol 3-phosphate <=> PPi + H+ + CDP-1,2-ditetradec-7-enoylglycerol in the cytosol_0. CDP-diacylglycerol synthetase (n-C14:1) (EC 2.7.7.41), encoded by fig.6666666.1085916.peg.532 or fig.6666666.1085916.peg.1666.
- L-Serine + CDP-1,2-ditetradec-7-enoylglycerol => CMP + 2 H+ + phosphatidylserine ditetradec-7-enoyl in the cytosol_0. Phosphatidylserine syntase (n-C14:1) (EC 2.7.8.8), encoded by fig.6666666.1085916.peg.3671.
- 2 H+ + phosphatidylserine ditetradec-7-enoyl <=> CO2 + phosphatidylethanolamine ditetradec-7-enoyl in the cytosol_0. Phosphatidylserine decarboxylase (n-C14:1) (EC 4.1.1.65), encoded by fig.6666666.1085916.peg.2197.
- FADH2 + Tiglyl-CoA => FAD + H+ + 2-Methylbutyryl-CoA in the cytosol_0. Branched chain acyl CoA dehydrogenase (EC 1.3.99.12), encoded by fig.6666666.1085916.peg.2226.
- 1-(4-Hydroxyphenyl)-2-(methylamino)ethanol <=> Methanamine + 4-Hydroxyphenylacetaldehyde in the cytosol_0. 1-(4-Hydroxyphenyl)-2-(methylamino)ethanol hydro-lyase (EC 4.2.1.88), encoded by fig.6666666.1085916.peg.1525.
- H2O + N-Methylhexanamide <=> Methanamine + Hexanoate in the cytosol_0. N-Methylhexanamide amidohydrolase (EC 3.5.1.39), encoded by fig.6666666.1085916.peg.3131.
- CMP-N-acetylneuraminate + GD1a <=> CMP + H+ + GT1b in the cytosol_0. rxn03185 (EC 2.4.99.8), encoded by fig.6666666.1085916.peg.1166.
- NAD + (R)-Mandelate <=> NADH + H+ + Benzoylformate in the cytosol_0. rxn02687 (EC 1.1.1.379, 1.2.1.-), encoded by fig.6666666.1085916.peg.3068.
- NAD + TTP <=> NADP + H+ + dTDP in the cytosol_0. NAD kinase (dTTP) (EC 2.7.1.23), encoded by fig.6666666.1085916.peg.809.
- H2O + gly-pro-L => Glycine + L-Proline in the cytosol_0. methionyl aminopeptidase, encoded by fig.6666666.1085916.peg.2240 or fig.6666666.1085916.peg.851.
- ATP + CoA + fa4 => PPi + AMP + fa4coa in the cytosol_0. FACOAL150(anteiso) (EC 6.2.1.3), encoded by fig.6666666.1085916.peg.2952 or fig.6666666.1085916.peg.476 or fig.6666666.1085916.peg.1529 or fig.6666666.1085916.peg.974.
- L-Lactate + Ubiquinone-8 => Pyruvate + Ubiquinol-8 in the cytosol_0. lactate oxidation (EC 1.1.2.3), encoded by fig.6666666.1085916.peg.2272.
- ATP + 1,2-Diisopentadecanoyl-sn-glycerol <=> ADP + 1,2-diisopentadecanoyl-sn-glycerol 3-phosphate in the cytosol_0. isopentadecanoyl-Diacylglycerol kinase (EC 2.7.1.107), encoded by fig.6666666.1085916.peg.3374.
- CTP + 1,2-diisopentadecanoyl-sn-glycerol 3-phosphate <=> PPi + H+ + CDP-1,2-diisopentadecanoylglycerol in the cytosol_0. isopentadecanoyl-phosphatidate cytidylyltransferase (EC 2.7.7.41), encoded by fig.6666666.1085916.peg.1666 or fig.6666666.1085916.peg.532.
- L-Serine + CDP-1,2-diisopentadecanoylglycerol => CMP + 2 H+ + Diisopentadecanoylphosphatidylserine in the cytosol_0. isopentadecanoyl-CDPdiacylglycerol-serine O-phosphatidyltransferase (EC 2.7.8.8), encoded by fig.6666666.1085916.peg.3671.
- 2 H+ + Diisopentadecanoylphosphatidylserine <=> CO2 + Diisopentadecanoylphosphatidylethanolamine in the cytosol_0. isopentadecanoyl-phosphatidylserine decarboxylase (EC 4.1.1.65), encoded by fig.6666666.1085916.peg.2197.